One subsystem of P. pastoris model iMT1026 v3 (edkerk/pcSecYeastSpecies), a genome-scale metabolic model of Komagataella phaffii GS115: 13 reactions and 2 genes.

- G10694 [endoplasmic Reticulum] <=> G10694 [Golgi Apparatus]. m7masnB transport from endoplasmic reticulum to Golgi apparatus, no gene assigned.
- (Man)1 (Ser/Thr)1 [endoplasmic Reticulum] <=> (Man)1 (Ser/Thr)1 [Golgi Apparatus]. O-linked mannosyl transport, Golgi, no gene assigned.
- Chitin (monomer) [Golgi Apparatus] <=> Chitin (monomer) [cytosol]. Chitin transport, Golgi, no gene assigned.
- Mannan [cytosol] <=> Mannan [Golgi Apparatus]. Mannan transport into Golgi, no gene assigned.
- GDP [Golgi Apparatus] <=> GDP [cytosol]. GDP intracellular transport, no gene assigned.
- GMP [Golgi Apparatus] + GDP-D-mannose [cytosol] => GMP [cytosol] + GDP-D-mannose [Golgi Apparatus]. GDP-mannose antiport, encoded by PAS_chr3_0916.
- UDPgalactose [cytosol] => UDPgalactose [Golgi Apparatus]. UDPgalactose transport (Golgi apparatus), encoded by PAS_chr2-1_0692.
- H+ [cytosol] + Phosphate [cytosol] <=> Phosphate [Golgi Apparatus] + H+ [Golgi Apparatus]. Orthophosphate golgi transport, no gene assigned.
- ATP [cytosol] + ADP [Golgi Apparatus] + H+ [Golgi Apparatus] <=> H+ [cytosol] + ADP [cytosol] + ATP [Golgi Apparatus]. ADP-ATP golgi transport, no gene assigned.
- CO2 [cytosol] <=> CO2 [Golgi Apparatus]. CO2 Golgi transport, no gene assigned.
- phosphatidylethanolamine, yeast-specific [cytosol] <=> phosphatidylethanolamine, yeast-specific [Golgi Apparatus]. phosphatidylethanolamine Golgi transport, yeast-specific, no gene assigned.
- phosphatidylserine, yeast-specific [cytosol] <=> phosphatidylserine, yeast-specific [Golgi Apparatus]. phosphatidylserine Golgi transport, yeast-specific, no gene assigned.
- H2O [cytosol] <=> H2O [Golgi Apparatus]. Water transport into golgi, no gene assigned.

Genes: PAS_chr3_0916, PAS_chr2-1_0692

Subsystem: Transport, Golgi Apparatus